One subsystem of blankName (saracardoso/Metabolic_Models), a genome-scale metabolic model of Homo sapiens: 455 reactions and 65 genes (part 1 of 3).

1. Transport into the Mitochondria (Carnitine)
   ocosatetraenoylcarnitine [cytosol] -> ocosatetraenoylcarnitine [mitochondria]
   Genes: SLC25A20 Closed in the default model.

2. Aldehyde Dehydrogenase (Pristanal, NAD)
   H2O + NAD+ + 2(S)-pristanal -> 2 H+ + NADH + pristanic acid  (cytosol)
   Genes: ALDH3A2
   Evidence: PMID 11591435, 8528251

3. Fatty-Acid- Coenzyme A Ligase, EC 6.2.1.3
   ATP + CoA + pristanic acid -> AMP + PPi + Pristanoyl Coenzyme A  (cytosol)
   Genes: SLC27A2
   Evidence: PMID 11591435

4. Transport into the Mitochondria (Carnitine)
   eicosanoylcarnitine [cytosol] -> eicosanoylcarnitine [mitochondria]
   Genes: SLC25A20 Closed in the default model.

5. C160 Transport into the Mitochondria
   L-palmitoylcarnitine [cytosol] -> L-palmitoylcarnitine [mitochondria]
   Genes: SLC25A20
   Evidence: PMID 14598172 Closed in the default model.

6. C161 Transport into the Mitochondria, EC 2.3.1.21
   palmitoleoyl-carnitine [cytosol] -> palmitoleoyl-carnitine [mitochondria]
   Genes: SLC25A20 Closed in the default model.

7. C180 Transport into the Mitochondria
   stearoylcarnitine [cytosol] -> stearoylcarnitine [mitochondria]
   Genes: SLC25A20
   Evidence: PMID 14598172 Closed in the default model.

8. Arachidonic Acid Transport into the Mitochondria
   arachidonyl-carnitine [cytosol] -> arachidonyl-carnitine [mitochondria]
   Genes: SLC25A20
   Evidence: PMID 14598172 Closed in the default model.

9. C226 Transport into the Mitochondria
   docosahexaenoylcarnitine [cytosol] -> docosahexaenoylcarnitine [mitochondria]
   Evidence: PMID 14598172 Closed in the default model.

10. Transport into the Mitochondria (Carnitine)
   (7Z,10Z,13Z,16Z,19Z)-docosapentaenoylcarnitine [cytosol] -> (7Z,10Z,13Z,16Z,19Z)-docosapentaenoylcarnitine [mitochondria]
   Genes: SLC25A20 Closed in the default model.

11. Transport into the Mitochondria (Carnitine), EC 3.5.4.12
   (4Z,7Z,10Z,13Z,16Z)-docosapentaenoylcarnitine [cytosol] -> (4Z,7Z,10Z,13Z,16Z)-docosapentaenoylcarnitine [mitochondria]
   Genes: SLC25A20 Closed in the default model.

12. Transport into the Mitochondria (Carnitine)
   eicosatrienoylcarnitine [cytosol] -> eicosatrienoylcarnitine [mitochondria]
   Genes: SLC25A20 Closed in the default model.

13. Transport of 2, 6 Dimethylheptanoyl Carnitine, Mitochondrial, EC 2.5.1.1
   2,6-dimethylheptanoyl-carnitine [cytosol] <-> 2,6-dimethylheptanoyl-carnitine [mitochondria]

14. 4, 8 Dimethylnonanoyl Carnitine Transport, Mitochondrial, EC 2.3.1.21
   4,8-dimethylnonanoylcarnitine [cytosol] -> 4,8-dimethylnonanoylcarnitine [mitochondria]
   Evidence: PMID 9299016, 9819701 Closed in the default model.

15. Transport of 8Z,11Z,14Z,17Z-Eicosatetraenoylcarnitine, Mitochondrial
   (8Z,11Z,14Z,17Z)-eicosatetraenoylcarnitine [cytosol] -> (8Z,11Z,14Z,17Z)-eicosatetraenoylcarnitine [mitochondria]
   Genes: SLC25A20 Closed in the default model.

16. Fatty-Acid- Coenzyme A Ligase, EC 6.2.1.3
   ATP + CoA + elaidate <-> (2E)-octadecenoyl-CoA + AMP + PPi  (cytosol)
   Genes: ACSL1
   Evidence: PMID 15292367

17. Carnitine O-Palmitoyltransferase, EC 2.3.1.21
   (2E)-octadecenoyl-CoA + L-carnitine <-> (9E)-octadecenoylcarnitine + CoA  (cytosol)
   Genes: CPT1A or CPT1C or CPT1B

18. Transport of (9E)-Octadecenoylcarnitine, Mitochondrial, EC 2.3.1.21
   (9E)-octadecenoylcarnitine [cytosol] -> (9E)-octadecenoylcarnitine [mitochondria]
   Genes: SLC25A20 Closed in the default model.

19. Carnitine Transferase, EC 2.6.1.1
   (9E)-octadecenoylcarnitine + CoA <-> (2E)-octadecenoyl-CoA + L-carnitine  (mitochondria)
   Genes: CPT2

20. Beta Oxidation Fatty Acid, EC 4.2.1.74
   (2E)-octadecenoyl-CoA + 5 CoA + 4 FAD + 5 H2O + 5 NAD+ -> 5 acetyl-CoA + 4 FADH2 + 5 H+ + 5 NADH + octanoyl-CoA  (mitochondria)
   Genes: ACADM or ACADS

21. Acetyl Coenzyme A C-Acyltransferase, EC 2.3.1.16
   CoA + 3-Oxo-Cis-8-Tetradecenoyl Coenzyme A <-> acetyl-CoA + Cis-6-Dodecenoyl Coenzyme A  (mitochondria)
   Genes: HADHA or HADHB or ACAA2
   Evidence: PMID 10407780, 7775433

22. Acyl Coenzyme A Oxidase, EC 1.3.3.6
   O2 + Cis-6-Dodecenoyl Coenzyme A -> H2O2 + trans,cis-lauro-2,6-dienoyl-CoA  (mitochondria)
   Genes: ACOX1
   Evidence: PMID 11356164, 7775433

23. Beta Oxidation of Med/Long Chain Fatty Acid, EC 1.3.99.3
   3 CoA + 3 FAD + 3 H2O + 3 NAD+ + octanoyl-CoA -> 4 acetyl-CoA + 3 FADH2 + 3 H+ + 3 NADH  (mitochondria)
   Genes: ACADM or ACADS
   Evidence: PMID 2565344, 3035565

24. Trans-Oct-2-Enoyl Coenzyme A Reductase, EC 1.3.1.38
   NADP+ + octanoyl-CoA -> (2E)-octenoyl-CoA + H+ + NADPH  (mitochondria)
   Genes: PECR or MECR
   Evidence: PMID 12654921 Closed in the default model.

25. Acyl-CoA Oxidase, EC 1.3.3.6
   octanoyl-CoA + ubiquinone -> (2E)-octenoyl-CoA + ubiquinol  (mitochondria)
   Genes: ACOX3 or ACOX1
   Evidence: PMID 17603022, 1774065, 3597357, 6240978, 7876265 Closed in the default model.

26. Fatty Acid Beta Oxidation (C8->C6), Mitochondrial
   CoA + FAD + H2O + NAD+ + octanoyl-CoA -> acetyl-CoA + FADH2 + H+ + hexanoyl-CoA + NADH  (mitochondria)
   Genes: ACADM and ECHS1 and HADH and ACAA2
   Evidence: PMID 20195903, 20490924, 17143551

27. Trans-Hex-2-Enoyl Coenzyme A Reductase, EC 1.3.1.38
   (2E)-hexenoyl-CoA + H+ + NADPH <-> hexanoyl-CoA + NADP+  (mitochondria)
   Genes: PECR or MECR
   Evidence: PMID 12654921

28. Acyl-CoA Oxidase, EC 1.3.3.6
   hexanoyl-CoA + ubiquinone -> (2E)-hexenoyl-CoA + ubiquinol  (mitochondria)
   Genes: ACOX3 or ACOX1
   Evidence: PMID 17603022, 1774065, 3597357, 6240978, 7876265 Closed in the default model.

29. Fatty Acid Beta Oxidation (C6:1->C4:0), Mitochondrial
   (2E)-hexenoyl-CoA + CoA + H2O + NAD+ -> acetyl-CoA + butyryl-CoA + H+ + NADH  (mitochondria)
   Genes: ECHS1 and HADH and ACAA2
   Evidence: PMID 20195903, 20490924, 17143551

30. Fatty Acid Beta Oxidation (C4->C2), Mitochondrial
   butyryl-CoA + CoA + FAD + H2O + NAD+ -> 2 acetyl-CoA + FADH2 + H+ + NADH  (mitochondria)
   Genes: ACADS and ECHS1 and HADH and ACAA2
   Evidence: PMID 20195903, 20490924, 17143551

31. Fatty Acid Beta Oxidation (C6->C4), Mitochondrial
   CoA + FAD + H2O + hexanoyl-CoA + NAD+ -> acetyl-CoA + butyryl-CoA + FADH2 + H+ + NADH  (mitochondria)
   Genes: ACADM and ECHS1 and HADH and ACAA2
   Evidence: PMID 20195903, 20490924, 17143551

32. Acyl-Coenzyme A Hydrolase, Mitochondrial
   H2O + hexanoyl-CoA -> CoA + H+ + Hexanoate (N-C6:0)  (mitochondria) Closed in the default model.

33. C161 Transport into the Mitochondria, EC 2.3.1.21
   CoA + hexadecenoylcarnitine(9) <-> (2E)-hexadecenoyl-CoA + L-carnitine  (mitochondria)
   Genes: CPT2

34. Beta Oxidation Fatty Acid, EC 4.2.1.74
   (2E)-hexadecenoyl-CoA + 4 CoA + 3 FAD + 4 H2O + 4 NAD+ -> 4 acetyl-CoA + 3 FADH2 + 4 H+ + 4 NADH + octanoyl-CoA  (mitochondria)
   Genes: ACADM or ACADS

35. Trans-Hexadec-2-Enoyl Coenzyme A Reductase, EC 1.3.1.38
   NADP+ + palmitoyl-CoA <-> (2E)-hexadecenoyl-CoA + H+ + NADPH  (mitochondria)
   Genes: PECR or MECR
   Evidence: PMID 12654921

36. Transport of Octadecenoyl Coenzyme A into Mitochondrial Matrix, EC 2.3.1.21
   CoA + octadecenoylcarnitine(5) <-> L-carnitine + oleoyl-CoA  (mitochondria)
   Genes: CPT2
   Evidence: PMID 1528846, 1988962

37. Active Transport
   L-carnitine [mitochondria] + propanoyl-CoA [cytosol] -> L-carnitine [cytosol] + propanoyl-CoA [mitochondria]
   Evidence: PMID 12133002, 4475632, 5810070 Closed in the default model.

38. Carnitine O-Palmitoyltransferase, EC 2.3.1.21
   L-carnitine + (2E)-hexadecenoyl-CoA <-> CoA + hexadecenoylcarnitine(9)  (cytosol)
   Genes: CPT1A or CPT1C or CPT1B

39. C161 Transport into the Mitochondria, EC 2.3.1.21
   hexadecenoylcarnitine(9) [cytosol] -> hexadecenoylcarnitine(9) [mitochondria]
   Genes: SLC25A20 Closed in the default model.

40. Transport of Octadecenoyl Coenzyme A into Mitochondrial Matrix, EC 2.3.1.21
   L-carnitine + oleoyl-CoA -> CoA + octadecenoylcarnitine(5)  (cytosol)
   Genes: CPT1A or CPT1C or CPT1B
   Evidence: PMID 1988962 Closed in the default model.

41. C181 Transport into the Mitochondria, EC 2.3.1.21
   octadecenoylcarnitine(5) [cytosol] -> octadecenoylcarnitine(5) [mitochondria]
   Genes: SLC25A20
   Evidence: PMID 14598172 Closed in the default model.

42. Carnitine Octadecenoyl Transferase
   CoA + octadecenoylcarnitine(5) -> L-carnitine + oleoyl-CoA  (cytosol)
   Evidence: PMID 21749716 Closed in the default model.

43. Carnitine O-Palmitoyltransferase, EC 2.3.1.21
   L-carnitine + linolenoyl-CoA -> CoA + Alpha-Linolenyl Carnitine  (cytosol)
   Genes: CPT1A or CPT1C or CPT1B Closed in the default model.

44. Transport into the Mitochondria (Carnitine)
   Alpha-Linolenyl Carnitine [cytosol] -> Alpha-Linolenyl Carnitine [mitochondria]
   Genes: SLC25A20 Closed in the default model.

45. Carnitine Transferase
   CoA + Alpha-Linolenyl Carnitine -> L-carnitine + linolenoyl-CoA  (mitochondria)
   Genes: CPT2 Closed in the default model.

46. Transport of 11-Octadecenoyl Carnitine into the Mitochondrial Matrix
   CoA + 11-Octadecenoyl Carnitine <-> L-carnitine + 11-Octadecenoyl Coenzyme A  (mitochondria)
   Genes: CPT2

47. Beta Oxidation Fatty Acid, EC 4.2.1.74
   5 CoA + 4 FAD + 5 H2O + 5 NAD+ + 11-Octadecenoyl Coenzyme A -> 5 acetyl-CoA + 4 FADH2 + 5 H+ + 5 NADH + octanoyl-CoA  (mitochondria)
   Genes: ACADM or ACADS

48. Fatty Acid Beta Oxidation (C18:1->C16:1), Mitochondrial
   CoA + FAD + H2O + NAD+ + 11-Octadecenoyl Coenzyme A -> acetyl-CoA + FADH2 + H+ + NADH + palmitoleoyl-CoA  (mitochondria)
   Genes: ACADVL and HADHA and HADHB
   Evidence: PMID 20195903, 20490924, 17143551

49. Beta Oxidation Fatty Acid, EC 4.2.1.74
   4 CoA + 3 FAD + 4 H2O + 4 NAD+ + palmitoleoyl-CoA -> 4 acetyl-CoA + 3 FADH2 + 4 H+ + 4 NADH + octanoyl-CoA  (mitochondria)
   Genes: ACADM or ACADS

50. Fatty Acid Beta Oxidation (C16:1->C14:1), Mitochondrial
   CoA + FAD + H2O + NAD+ + palmitoleoyl-CoA -> acetyl-CoA + FADH2 + H+ + NADH + 7-Tetradecenoyl Coenzyme A  (mitochondria)
   Genes: ACADVL and HADHA and HADHB
   Evidence: PMID 20195903, 20490924, 17143551

51. Fatty Acid Beta Oxidation (C14:1->C12:1), Mitochondrial
   CoA + FAD + H2O + NAD+ + 7-Tetradecenoyl Coenzyme A -> acetyl-CoA + FADH2 + H+ + NADH + 5-Dodecenoyl Coenzyme A  (mitochondria)
   Genes: ACADVL and HADHA and HADHB
   Evidence: PMID 20195903, 20490924, 17143551

52. Fatty Acid Beta Oxidation (C12:1->C10:1), Mitochondrial
   CoA + FAD + H2O + NAD+ + 5-Dodecenoyl Coenzyme A -> acetyl-CoA + FADH2 + H+ + NADH + trans-3-decenoyl-CoA  (mitochondria)
   Genes: ACADM and ECHS1 and HADH and ACAA2
   Evidence: PMID 20195903, 20490924, 17143551

53. Fatty Acid Beta Oxidation (C14:1->C14:1Oh), Mitochondrial
   FAD + H2O + 7-Tetradecenoyl Coenzyme A -> FADH2 + 3-Hydroxy Tetradecenoyl-7 Coenzyme A  (mitochondria)
   Genes: ACADVL and HADHA
   Evidence: PMID 21281499

54. Transport of 3-Hydroxytetradecenoyl Coenzyme A from Mitochondria into Cytosol
   3-Hydroxy Tetradecenoyl-7 Coenzyme A [mitochondria] <-> 3-Hydroxy Tetradecenoyl-7 Coenzyme A [cytosol]
   Genes: DBI
   Evidence: PMID 20511713, 11859412, 16908521, 8001684

55. Production of 3-Hydroxytetradecenoyl Carnitine
   L-carnitine + 3-Hydroxy Tetradecenoyl-7 Coenzyme A <-> CoA + 3-Hydroxy Tetradecenoyl-7-Carnitine  (cytosol)
   Genes: CPT1A or CPT1C or CPT1B
   Evidence: PMID 21281499

56. Excretion of 3-Hydroxy Tetradecenoyl-7-Carnitine
   3-Hydroxy Tetradecenoyl-7-Carnitine [cytosol] -> 3-Hydroxy Tetradecenoyl-7-Carnitine [extracellular]
   Evidence: PMID 21281499 Closed in the default model.

57. Production of 3-Hydroxyhexadecenoylcoa
   FAD + H2O + palmitoleoyl-CoA -> FADH2 + 3-Hydroxyhexadecenoyl Coenzyme A  (mitochondria)
   Genes: ACADVL and HADHA
   Evidence: PMID 9510849, 10657369

58. Transport of 3-Hydroxyhexadecenoylcoa from Mitochondria into the Cytosol
   3-Hydroxyhexadecenoyl Coenzyme A [mitochondria] <-> 3-Hydroxyhexadecenoyl Coenzyme A [cytosol]
   Genes: DBI
   Evidence: PMID 20511713, 11859412, 16908521, 8001684

59. Production of 3-Hydroxyhexadecenoylcarnitine
   L-carnitine + 3-Hydroxyhexadecenoyl Coenzyme A <-> CoA + 3-Hydroxyhexadecenoylcarnitine  (cytosol)
   Genes: CPT1A or CPT1C or CPT1B
   Evidence: PMID 15794660

60. Transport of 3-Hydroxyhexadecenoyl Carnitine into Extra Cellular Space
   3-Hydroxyhexadecenoylcarnitine [cytosol] -> 3-Hydroxyhexadecenoylcarnitine [extracellular]
   Evidence: PMID 19720082 Closed in the default model.

61. Beta Oxidation of Fatty Acid, EC 4.2.1.74
   5 CoA + 2 FAD + 5 H2O + linolenoyl-CoA + 5 NAD+ -> 5 acetyl-CoA + 2 FADH2 + 5 H+ + 5 NADH + octanoyl-CoA  (mitochondria)
   Genes: ACADM or ACADS

62. Fatty Acid Beta Oxidation (C18:3->C16:3), Mitochondrial
   CoA + FAD + H2O + linolenoyl-CoA + NAD+ -> acetyl-CoA + FADH2 + H+ + NADH + 7,10,13-Hexadecatrienoyl Coenzyme A  (mitochondria)
   Genes: ACADVL and HADHA and HADHB
   Evidence: PMID 20195903, 20490924, 17143551

63. Fatty Acid Beta Oxidation (C16:3->C14:3), Mitochondrial
   CoA + FAD + H2O + NAD+ + 7,10,13-Hexadecatrienoyl Coenzyme A -> acetyl-CoA + FADH2 + H+ + NADH + 5,8,11-Tetradecatrienoyl Coenzyme A  (mitochondria)
   Genes: ACADVL and HADHA and HADHB
   Evidence: PMID 20195903, 20490924, 17143551

64. Fatty Acid Beta Oxidation (C14:3->C12:3), Mitochondrial
   CoA + FAD + H2O + NAD+ + 5,8,11-Tetradecatrienoyl Coenzyme A -> acetyl-CoA + FADH2 + H+ + NADH + 3,6,9-Dodecatrienoyl Coenzyme A  (mitochondria)
   Genes: ACADVL and HADHA and HADHB
   Evidence: PMID 20195903, 20490924, 17143551

65. Isomerization (C12:3), Mitochondrial
   3,6,9-Dodecatrienoyl Coenzyme A -> 2,6,9-Dodecatrienoyl Coenzyme A  (mitochondria)
   Genes: ECI1
   Evidence: PMID 15351645

66. Fatty Acid Beta Oxidation (C12:3->C10:2), Mitochondrial
   CoA + H2O + NAD+ + 2,6,9-Dodecatrienoyl Coenzyme A -> acetyl-CoA + H+ + NADH + 4,7-Decadienoyl Coenzyme A  (mitochondria)
   Genes: ECHS1 and HADH and ACAA2
   Evidence: PMID 20195903, 20490924, 17143551

67. Fatty Acid Beta Oxidation (C10:2->C10:3), Mitochondrial
   FAD + 4,7-Decadienoyl Coenzyme A -> FADH2 + 2,4,7-Decatrienoyl Coenzyme A  (mitochondria)
   Genes: ACADM
   Evidence: PMID 15337167

68. Fatty Acid Beta Oxidation (C10:3->C10:2), Mitochondrial
   H+ + NADPH + 2,4,7-Decatrienoyl Coenzyme A -> NADP+ + 3,7-Decadienoyl Coenzyme A  (mitochondria)
   Genes: DECR1
   Evidence: PMID 7818482

69. Isomerization (C10:2), Mitochondrial
   3,7-Decadienoyl Coenzyme A -> 2,7-Decadienoyl Coenzyme A  (mitochondria)
   Genes: ECI1
   Evidence: PMID 15351645

70. Fatty Acid Beta Oxidation (C10:2->C8:1), Mitochondrial
   CoA + H2O + NAD+ + 2,7-Decadienoyl Coenzyme A -> acetyl-CoA + H+ + NADH + 5-Octenoyl Coenzyme A  (mitochondria)
   Genes: ECHS1 and HADH and ACAA2
   Evidence: PMID 20195903, 20490924, 17143551

71. Fatty Acid Beta Oxidation (C8:1->C6:1), Mitochondrial
   CoA + FAD + H2O + NAD+ + 5-Octenoyl Coenzyme A -> acetyl-CoA + FADH2 + H+ + NADH + 3-Hexenoyl Coenzyme A  (mitochondria)
   Genes: ACADM and ECHS1 and HADH and ACAA2
   Evidence: PMID 20195903, 20490924, 17143551

72. Isomerization (C6:1), Mitochondrial
   3-Hexenoyl Coenzyme A -> (2E)-hexenoyl-CoA  (mitochondria)
   Genes: ECI1
   Evidence: PMID 15351645

73. Hydrolysis of 7, 10, 13-Hexadecatrienoylcoa to 7, 10, 13-Hexadecatrienoic Acid, EC 3.1.2.2
   H2O + 7,10,13-Hexadecatrienoyl Coenzyme A -> CoA + H+ + (Z,Z,Z)-7,10,13-Hexadecatrienoic Acid  (mitochondria)
   Genes: ACOT7 or ACOT8 or ACOT13 or ACOT2
   Evidence: PMID 11755680 Closed in the default model.

74. Production of Decanoylcarnitine
   decanoyl-CoA + L-carnitine <-> CoA + Decanoyl Carnitine  (cytosol)
   Genes: CPT1A or CPT1C or CPT1B
   Evidence: PMID 18767270, 18075239

75. Transport of Decanoyl Carnitine into Extra Cellular Space
   Decanoyl Carnitine [cytosol] -> Decanoyl Carnitine [extracellular]
   Evidence: PMID 19720082 Closed in the default model.

76. Production of Sebacoylcarnitine
   L-carnitine + Sebacoyl Coenzyme A -> CoA + Sebacoyl Carnitine  (cytosol)
   Genes: CPT1A or CPT1C or CPT1B
   Evidence: PMID 20173117 Closed in the default model.

77. Transport of Sebacoyl Carnitine into Cytosol
   Sebacoyl Carnitine [peroxisome] <-> Sebacoyl Carnitine [cytosol]
   Genes: SLC25A20
   Evidence: PMID 18264800

78. Transport of Sebacoyl Carnitine into Extra Cellular Space
   Sebacoyl Carnitine [cytosol] -> Sebacoyl Carnitine [extracellular]
   Evidence: PMID 6959231, 3119938 Closed in the default model.

79. Production of 3-Ohdecanoylcarnitinec
   L-carnitine + (S)-hydroxydecanoyl-CoA <-> CoA + 3-Hydroxydecanoylcarnitine  (cytosol)
   Genes: CPT1A or CPT1C or CPT1B
   Evidence: PMID 10657396, 15794660

80. Transport of 3-Hydroxydecanoyl Carnitine into Extra Cellular Space
   3-Hydroxydecanoylcarnitine [cytosol] -> 3-Hydroxydecanoylcarnitine [extracellular]
   Evidence: PMID 19720082 Closed in the default model.

81. Production of Dodecanoylcarnitine
   lauroyl-CoA + L-carnitine -> CoA + Lauroyl Carnitine  (cytosol)
   Genes: CPT1A or CPT1C or CPT1B
   Evidence: PMID 12828998, 9498103, 3955080 Closed in the default model.

82. Transport of Lauroyl Carnitine into Extra Cellular Space
   Lauroyl Carnitine [cytosol] -> Lauroyl Carnitine [extracellular]
   Evidence: PMID 21463612, 12828998, 9498103, 20026021 Closed in the default model.

83. Production of 3-Ohdodecanoylcarnitinec
   L-carnitine + (S)-3-hydroxydodecanoyl-CoA <-> CoA + 3-Hydroxydodecanoylcarnitine  (cytosol)
   Genes: CPT1A or CPT1C or CPT1B
   Evidence: PMID 10657396, 15794660

84. Transport of 3-Hydroxydodecanoyl Carnitine into Extra Cellular Space
   3-Hydroxydodecanoylcarnitine [cytosol] -> 3-Hydroxydodecanoylcarnitine [extracellular]
   Evidence: PMID 15535801 Closed in the default model.

85. Production of Myristoylcarnitine
   L-carnitine + myristoyl-CoA <-> CoA + tetradecanoylcarnitine  (cytosol)
   Genes: CPT1A or CPT1C or CPT1B
   Evidence: PMID 19137688, 15653102, 12403251

86. Production of Tetradecadienoylcarnitine
   L-carnitine + Tetradecadienoyl Coenzyme A -> CoA + Tetradecadienoyl Carnitine  (cytosol)
   Genes: CPT1A or CPT1C or CPT1B
   Evidence: PMID 11433098 Closed in the default model.

87. Transport of Tetradecadienoyl Carnitine into Extra Cellular Space
   Tetradecadienoyl Carnitine [cytosol] -> Tetradecadienoyl Carnitine [extracellular]
   Evidence: PMID 19720082 Closed in the default model.

88. Production of 3-Hydroxytetradeca Dienoyl Carnitine
   L-carnitine + 3-Hydroxy Trans5,8Tetradecadienoyl Coenzyme A <-> CoA + 3-Hydroxy Trans5,8Tetradecadienoyl Carnitine  (cytosol)
   Genes: CPT1A or CPT1C or CPT1B
   Evidence: PMID 21281499

89. Excretion of 3-Hydroxy Trans5,8Tetradecadienoyl Carnitine
   3-Hydroxy Trans5,8Tetradecadienoyl Carnitine [cytosol] -> 3-Hydroxy Trans5,8Tetradecadienoyl Carnitine [extracellular]
   Evidence: PMID 21281499 Closed in the default model.

90. Production of 3-Hydroxytetradecanoylcarnitine
   L-carnitine + (S)-3-hydroxytetradecanoyl-CoA <-> CoA + 3-Hydroxy-Tetradecanoyl Carnitine  (cytosol)
   Genes: CPT1A or CPT1C or CPT1B
   Evidence: PMID 15896654

91. Transport of 3-Hydroxy-Tetradecanoyl Carnitine into Extra Cellular Space
   3-Hydroxy-Tetradecanoyl Carnitine [cytosol] -> 3-Hydroxy-Tetradecanoyl Carnitine [extracellular]
   Evidence: PMID 20583174 Closed in the default model.

92. Production of 3-Hydroxy Hexadecadienoyl Carnitine
   L-carnitine + 3-Hydroxy Trans7,10-Hexadecadienoyl Coenzyme A <-> CoA + 3-Hydroxy Trans7,10-Hexadecadienoyl Carnitine  (cytosol)
   Genes: CPT1A or CPT1C or CPT1B
   Evidence: PMID 21281499

93. Excretion of 3-Hydroxy Trans7,10-Hexadecadienoyl Carnitine
   3-Hydroxy Trans7,10-Hexadecadienoyl Carnitine [cytosol] -> 3-Hydroxy Trans7,10-Hexadecadienoyl Carnitine [extracellular]
   Evidence: PMID 21281499 Closed in the default model.

94. Production of Hexadecanedioylcarnitine
   L-carnitine + Hexadecanedioyl Coenzyme A <-> CoA + Hexadecanedioic Acid Mono-L-Carnitine Ester  (cytosol)
   Genes: CPT1A or CPT1C or CPT1B
   Evidence: PMID 20173117

95. Transport of Hexadecanedioic Acid Mono-L-Carnitine Ester into Extra Cellular Space
   Hexadecanedioic Acid Mono-L-Carnitine Ester [cytosol] -> Hexadecanedioic Acid Mono-L-Carnitine Ester [extracellular]
   Evidence: PMID 2064600 Closed in the default model.

96. Production of 3-Hydroxyhexadecanoylcarnitinec
   L-carnitine + 3-Hydroxyhexadecanoyl Coenzyme A <-> CoA + 3-Hydroxyhexadecanoylcarnitine  (cytosol)
   Genes: CPT1A or CPT1C or CPT1B
   Evidence: PMID 15794660

97. Transport of 3-Hydroxyhexadecanoyl Carnitine into Extra Cellular Space
   3-Hydroxyhexadecanoylcarnitine [cytosol] -> 3-Hydroxyhexadecanoylcarnitine [extracellular]
   Evidence: PMID 19720082 Closed in the default model.

98. Production of 3-Hydroxyoctadecadienoylcarnitine
   L-carnitine + 3-Hydroxyoctadecadienoyl Coenzyme A <-> CoA + 3-Hydroxyoctadecadienoylcarnitine  (cytosol)
   Genes: CPT1A or CPT1C or CPT1B
   Evidence: PMID 15794660

99. Transport of 3-Hydroxyoctadecadienoyl Carnitine into Extra Cellular Space
   3-Hydroxyoctadecadienoylcarnitine [cytosol] -> 3-Hydroxyoctadecadienoylcarnitine [extracellular] Closed in the default model.

100. Production of 3-Hydroxyoctadecanoylcarnitine
   L-carnitine + (S)-3-Hydroxyoctadecanoyl Coenzyme A <-> CoA + 3-Hydroxyoctadecanoyl Carnitine  (cytosol)
   Genes: CPT1A or CPT1C or CPT1B
   Evidence: PMID 7977144

101. Transport of 3-Hydroxyoctadecanoyl Carnitine into Extra Cellular Space
   3-Hydroxyoctadecanoyl Carnitine [cytosol] -> 3-Hydroxyoctadecanoyl Carnitine [extracellular]
   Evidence: PMID 19720082 Closed in the default model.

102. Production of 3-Hydroxybytyryl Carnitinec
   L-carnitine + (R)-3-hydroxybutanoyl-CoA <-> CoA + 3-Hydroxy Butyryl Carnitine  (cytosol)
   Genes: CPT1A or CPT1C or CPT1B
   Evidence: PMID 17442642

103. Transport of 3-Hydroxy Butyryl Carnitine into Extra Cellular Space
   3-Hydroxy Butyryl Carnitine [cytosol] -> 3-Hydroxy Butyryl Carnitine [extracellular]
   Evidence: PMID 20157782, 17347912, 11489939 Closed in the default model.

104. Production of Isovalerylcarnitine
   L-carnitine + isovaleryl-CoA <-> CoA + Isovaleryl Carnitine  (cytosol)
   Genes: CPT1A or CPT1C or CPT1B
   Evidence: PMID 20807522, 20591710

105. Transport of Isovaleryl Carnitine into the Extra Cellular Space
   Isovaleryl Carnitine [cytosol] -> Isovaleryl Carnitine [extracellular]
   Evidence: PMID 19720082 Closed in the default model.

106. Production of Tiglylcarnitine
   L-carnitine + tiglyl-CoA <-> CoA + Tiglyl Carnitine  (cytosol)
   Genes: CPT1A or CPT1C or CPT1B
   Evidence: PMID 8930414, 14518824

107. Transport of Tiglyl Carnitine into the Extra Cellular Fluid
   Tiglyl Carnitine [cytosol] -> Tiglyl Carnitine [extracellular]
   Evidence: PMID 20157782 Closed in the default model.

108. Production of Hexanoylcarnitine
   hexanoyl-CoA + L-carnitine -> CoA + Hexanoyl Carnitine  (cytosol)
   Genes: CPT1A or CPT1C or CPT1B
   Evidence: PMID 8214594, 8496747, 8491807 Closed in the default model.

109. Transport of Hexanoyl Carnitine into the Extra Cellular Fluid
   Hexanoyl Carnitine [cytosol] -> Hexanoyl Carnitine [extracellular]
   Evidence: PMID 19720082 Closed in the default model.

110. Production of Adipoylcarnitine
   L-carnitine + Adipoyl Coenzyme A -> CoA + Adipoyl Carnitine  (cytosol)
   Genes: CPT1A or CPT1C or CPT1B Closed in the default model.

111. Transport of Adipoyl Carnitine into Cytosol
   Adipoyl Carnitine [peroxisome] <-> Adipoyl Carnitine [cytosol]
   Genes: SLC25A20
   Evidence: PMID 18264800

112. Transport of Adipoyl Carnitine into the Extra Cellular Fluid
   Adipoyl Carnitine [cytosol] -> Adipoyl Carnitine [extracellular]
   Evidence: PMID 19720082 Closed in the default model.

113. Production of Suberylcarnitine
   L-carnitine + Suberyl Coenzyme A -> CoA + Suberyl Carnitine  (cytosol)
   Genes: CPT1A or CPT1C or CPT1B Closed in the default model.

114. Transport of Suberyl Carnitine into the Extra Cellular Space
   Suberyl Carnitine [cytosol] -> Suberyl Carnitine [extracellular]
   Evidence: PMID 6959231 Closed in the default model.

115. Transport of Suberyl Carnitine into Cytosol
   Suberyl Carnitine [peroxisome] <-> Suberyl Carnitine [cytosol]
   Genes: SLC25A20
   Evidence: PMID 18264800

116. Formation of Dodecanedioyl Carnitine
   L-carnitine + Dodecanedioyl Coenzyme A -> CoA + Dodecanedioyl Carnitine  (cytosol)
   Genes: CPT1A or CPT1C or CPT1B
   Evidence: PMID 16146704 Closed in the default model.

117. Excretion of Dodecanedioyl Carnitine
   Dodecanedioyl Carnitine [cytosol] -> Dodecanedioyl Carnitine [extracellular]
   Evidence: PMID 16146704 Closed in the default model.

118. Transport of Dodecanedioyl Carnitine into Cytosol
   Dodecanedioyl Carnitine [peroxisome] <-> Dodecanedioyl Carnitine [cytosol]
   Genes: SLC25A20
   Evidence: PMID 18264800

119. Malonylcoa->Malonylcarnitine
   L-carnitine + malonyl-CoA -> CoA + Malonyl Carnitine  (cytosol)
   Genes: CPT1A or CPT1C or CPT1B
   Evidence: PMID 12651823, 18192268 Closed in the default model.

120. Transport of Malonyl Carnitine into Extra Cellular Space
   Malonyl Carnitine [cytosol] -> Malonyl Carnitine [extracellular]
   Evidence: PMID 19720082 Closed in the default model.

121. Succ->C4Dcc
   L-carnitine + succinyl-CoA <-> CoA + Succinyl Carnitine  (cytosol)
   Genes: CPT1A or CPT1C or CPT1B
   Evidence: PMID 15060085

122. Transport of Succinyl Carnitine into Cytosol
   Succinyl Carnitine [peroxisome] <-> Succinyl Carnitine [cytosol]
   Genes: SLC25A20
   Evidence: PMID 18264800

123. Transport of Succinyl Carnitine into the Extra Cellular Space
   Succinyl Carnitine [cytosol] -> Succinyl Carnitine [extracellular]
   Evidence: PMID 9266369 Closed in the default model.

124. Production of Glutaryl Carnitine
   H+ + L-carnitine + glutaryl-CoA <-> CoA + Glutaryl Carnitine  (cytosol)
   Genes: CPT1A or CPT1C or CPT1B
   Evidence: PMID 16602100

125. Transport of Glutaryl Carnitine into the Extra Cellular Fluid
   Glutaryl Carnitine [cytosol] -> Glutaryl Carnitine [extracellular]
   Evidence: PMID 19720082 Closed in the default model.

126. (3-Hydroxyisovalerylcoa->3-Hydroxyisovalerylcarnitine)
   L-carnitine + 3-Hydroxyisovaleryl Coenzyme A <-> CoA + 3-Hydroxy-Isovaleryl Carnitine  (cytosol)
   Genes: CPT1A or CPT1C or CPT1B
   Evidence: PMID 8582058

127. Transport of 3-Hydroxy-Isovaleryl Carnitine into Extra Cellular Space
   3-Hydroxy-Isovaleryl Carnitine [cytosol] -> 3-Hydroxy-Isovaleryl Carnitine [extracellular]
   Evidence: PMID 19720082 Closed in the default model.

128. Transport of 11-Octadecenoyl Carnitine into the Mitochondrial Matrix
   L-carnitine + 11-Octadecenoyl Coenzyme A <-> CoA + 11-Octadecenoyl Carnitine  (cytosol)
   Genes: CPT1A or CPT1C or CPT1B

129. Transport of 11-Octadecenoyl Carnitine into the Mitochondrial Matrix
   11-Octadecenoyl Carnitine [cytosol] <-> 11-Octadecenoyl Carnitine [mitochondria]
   Genes: SLC25A20

130. Beta Oxidation Fatty Acid, EC 4.2.1.74
   5 CoA + 4 FAD + 5 H2O + 5 NAD+ + oleoyl-CoA -> 5 acetyl-CoA + 4 FADH2 + 5 H+ + 5 NADH + octanoyl-CoA  (mitochondria)
   Genes: ACADM or ACADS

131. Fatty-Acid- Coenzyme A Ligase, EC 6.2.1.3
   ATP + CoA + Phytanate <-> AMP + phytanoyl-CoA + PPi  (cytosol)
   Genes: SLC27A2

132. Fatty-Acid- Coenzyme A Ligase (Butanoate), Mitochondrial, EC 6.2.1.2
   ATP + CoA + butyrate -> AMP + butyryl-CoA + PPi  (mitochondria)
   Genes: ACSM1
   Evidence: PMID 11470804, 3297476

133. Beta Oxidation of Long Chain Fatty Acid (Odd Chain), EC 1.3.99.3
   7 CoA + 7 FAD + 7 H2O + heptadecanoyl-CoA + 7 NAD+ -> 7 acetyl-CoA + 7 FADH2 + 7 H+ + 7 NADH + propanoyl-CoA  (mitochondria)
   Genes: ACADM
   Evidence: PMID 2565344

134. Beta Oxidation of Fatty Acid, EC 4.2.1.74
   5 CoA + 3 FAD + 5 H2O + linoleoyl-CoA + 5 NAD+ -> 5 acetyl-CoA + 3 FADH2 + 5 H+ + 5 NADH + octanoyl-CoA  (mitochondria)
   Genes: ACADM or ACADS

135. Beta Oxidation of Fatty Acid, EC 4.2.1.74
   (6Z,9Z)-octadecadienoyl-CoA + 5 CoA + 3 FAD + 5 H2O + 5 NAD+ -> 5 acetyl-CoA + 3 FADH2 + 5 H+ + 5 NADH + octanoyl-CoA  (mitochondria)
   Genes: ACADM or ACADS

136. Beta Oxidation of Long Chain Fatty Acid, EC 4.2.1.74
   CoA + eicosanoyl-CoA + FAD + H2O + NAD+ -> acetyl-CoA + FADH2 + H+ + NADH + stearoyl-CoA  (mitochondria)
   Genes: ACADM or ACADS

137. Beta Oxidation of Long Chain Fatty Acid, EC 1.3.99.3
   CoA + FAD + H2O + NAD+ + stearoyl-CoA -> acetyl-CoA + FADH2 + H+ + NADH + palmitoyl-CoA  (mitochondria)
   Genes: ACADM or ACADS
   Evidence: PMID 2565344, 3035565

138. Beta Oxidation of Long Chain Fatty Acid, EC 1.3.99.3
   7 CoA + 7 FAD + 7 H2O + 7 NAD+ + palmitoyl-CoA -> 8 acetyl-CoA + 7 FADH2 + 7 H+ + 7 NADH  (mitochondria)
   Genes: ACADM or ACADS
   Evidence: PMID 2565344, 3035565

139. Beta Oxidation of Long Chain Fatty Acid, EC 4.2.1.74
   4 CoA + 4 FAD + 4 H2O + 4 NAD+ + palmitoyl-CoA -> 4 acetyl-CoA + 4 FADH2 + 4 H+ + 4 NADH + octanoyl-CoA  (mitochondria)
   Genes: ACADM or ACADS

140. Palmitoyl Coenzyme A:Oxygen 2-Oxidoreductase, EC 1.3.99.3
   palmitoyl-CoA + ubiquinone -> (2E)-hexadecenoyl-CoA + ubiquinol  (mitochondria)
   Genes: ACADVL or ACOX3 or ACADL or ACADM or ACOX1
   Evidence: PMID 17603022, 1774065, 3597357, 6240978, 7876265 Closed in the default model.

141. Fatty Acid Beta Oxidation (C16->C14), Mitochondrial
   CoA + FAD + H2O + NAD+ + palmitoyl-CoA -> acetyl-CoA + FADH2 + H+ + myristoyl-CoA + NADH  (mitochondria)
   Genes: ACADVL and HADHA and HADHB
   Evidence: PMID 20195903, 20490924, 17143551

142. Beta Oxidation of Long Chain Fatty Acid, EC 1.3.99.3
   6 CoA + 6 FAD + 6 H2O + myristoyl-CoA + 6 NAD+ -> 7 acetyl-CoA + 6 FADH2 + 6 H+ + 6 NADH  (mitochondria)
   Genes: ACADM or ACADS
   Evidence: PMID 2565344

143. Trans-Tetradec-2-Enoyl Coenzyme A Reductase, EC 1.3.1.38
   myristoyl-CoA + NADP+ -> (2E)-tetradecenoyl-CoA + H+ + NADPH  (mitochondria)
   Genes: PECR or MECR
   Evidence: PMID 12654921 Closed in the default model.

144. Acyl-CoA Oxidase, EC 1.3.3.6
   myristoyl-CoA + ubiquinone -> (2E)-tetradecenoyl-CoA + ubiquinol  (mitochondria)
   Genes: ACOX3 or ACOX1
   Evidence: PMID 17603022, 1774065, 3597357, 6240978, 7876265 Closed in the default model.

145. Fatty Acid Beta Oxidation (C14->C12), Mitochondrial
   CoA + FAD + H2O + myristoyl-CoA + NAD+ -> acetyl-CoA + FADH2 + H+ + lauroyl-CoA + NADH  (mitochondria)
   Genes: ACADVL and HADHA and HADHB
   Evidence: PMID 20195903, 20490924, 17143551

146. Trans-Dodec-2-Enoyl Coenzyme A Reductase, EC 1.3.1.38
   lauroyl-CoA + NADP+ -> (2E)-dodecenoyl-CoA + H+ + NADPH  (mitochondria)
   Genes: PECR or MECR
   Evidence: PMID 12654921 Closed in the default model.

147. Acyl-CoA Oxidase, EC 1.3.3.6
   lauroyl-CoA + ubiquinone -> (2E)-dodecenoyl-CoA + ubiquinol  (mitochondria)
   Genes: ACOX3 or ACOX1
   Evidence: PMID 17603022, 1774065, 3597357, 6240978, 7876265 Closed in the default model.

148. Fatty Acid Beta Oxidation (C12->C10), Mitochondrial
   CoA + FAD + H2O + lauroyl-CoA + NAD+ -> acetyl-CoA + decanoyl-CoA + FADH2 + H+ + NADH  (mitochondria)
   Genes: ACADM and ECHS1 and HADH and ACAA2
   Evidence: PMID 20195903, 20490924, 17143551

149. Trans-Dec-2-Enoyl Coenzyme A Reductase, EC 1.3.1.38
   decanoyl-CoA + NADP+ -> (2E)-decenoyl-CoA + H+ + NADPH  (mitochondria)
   Genes: PECR or MECR
   Evidence: PMID 12654921 Closed in the default model.

150. Fatty Acid Beta Oxidation (C10:1->C8), Mitochondrial
   (2E)-decenoyl-CoA + CoA + H2O + NAD+ -> acetyl-CoA + H+ + NADH + octanoyl-CoA  (mitochondria)
   Genes: ECHS1 and HADH and ACAA2
   Evidence: PMID 20195903, 20490924, 17143551

151. Acyl-CoA Oxidase, EC 1.3.3.6
   decanoyl-CoA + ubiquinone -> (2E)-decenoyl-CoA + ubiquinol  (mitochondria)
   Genes: ACOX3 or ACOX1
   Evidence: PMID 17603022, 1774065, 3597357, 6240978, 7876265 Closed in the default model.

152. Fatty Acid Beta Oxidation (C10->Ohc10), Mitochondrial
   decanoyl-CoA + FAD + H2O -> (S)-hydroxydecanoyl-CoA + FADH2  (mitochondria)
   Genes: ACADM and ECHS1
   Evidence: PMID 1730577, 1912723, 7318031

153. Transport of (S)-3-Hydroxydecanoyl Coenzyme A from Mitochondria into the Cytosol
   (S)-hydroxydecanoyl-CoA [mitochondria] <-> (S)-hydroxydecanoyl-CoA [cytosol]
   Genes: DBI
   Evidence: PMID 20511713, 11859412, 16908521, 8001684

154. Fatty Acid Beta Oxidation (C10->C8), Mitochondrial
   CoA + decanoyl-CoA + FAD + H2O + NAD+ -> acetyl-CoA + FADH2 + H+ + NADH + octanoyl-CoA  (mitochondria)
   Genes: ACADM and ECHS1 and HADH and ACAA2
   Evidence: PMID 20195903, 20490924, 17143551

155. Fatty Acid Beta Oxidation (C12->Ohc12), Mitochondrial
   FAD + H2O + lauroyl-CoA -> (S)-3-hydroxydodecanoyl-CoA + FADH2  (mitochondria)
   Genes: ACADM and ECHS1
   Evidence: PMID 1730577

156. Transport of (S)-3-Hydroxydodecanoyl Coenzyme A from Mitochondria into the Cytosol
   (S)-3-hydroxydodecanoyl-CoA [mitochondria] <-> (S)-3-hydroxydodecanoyl-CoA [cytosol]
   Genes: DBI
   Evidence: PMID 20511713, 11859412, 16908521, 8001684

157. Fatty Acid Beta Oxidation (C14->C14Oh), Mitochondrial
   FAD + H2O + myristoyl-CoA -> (S)-3-hydroxytetradecanoyl-CoA + FADH2  (mitochondria)
   Genes: ACADVL and HADHA
   Evidence: PMID 11427448

158. Transport of (S)-3-Hydroxytetradecanoyl Coenzyme A from Mitochondria into the Cytosol
   (S)-3-hydroxytetradecanoyl-CoA [mitochondria] <-> (S)-3-hydroxytetradecanoyl-CoA [cytosol]
   Genes: DBI
   Evidence: PMID 20511713, 11859412, 16908521, 8001684

159. Fatty Acid Beta Oxidation (C16->C16Oh), Mitochondrial
   FAD + H2O + palmitoyl-CoA -> FADH2 + 3-Hydroxyhexadecanoyl Coenzyme A  (mitochondria)
   Genes: ACADVL and HADHA
   Evidence: PMID 9510849, 10657369

Subsystem: Fatty acid oxidation